Terpenoid backbone biosynthesis in an organism or community that the file does not name
Subsystem of iMF721_SMBL3FBC2 (mdziurzynski/tac125-metabolic-model), a genome-scale metabolic model of an organism or community that the file does not name. It holds 12 reactions and 8 genes.
The model file names no subsystems; reactions are grouped by the subsystem or pathway that their identifiers have in BiGG, VMH, KEGG or MetaCyc, so a group may be only a fragment of its pathway.

reaction | equation | compartment | EC | gene rule | PMID
1-Deoxy-D-xylulose-5-phosphate isomeroreductase | NADP + 2-C-methyl-D-erythritol4-phosphate <=> NADPH + H+ + 1-deoxy-D-xylulose5-phosphate | cytosol | 1.1.1.267 | PSHA_RS10030 | -
CTP: 2-C-Methyl-D-erythritol 4-phosphate cytidylyltransferase | CTP + 2-C-methyl-D-erythritol4-phosphate <=> PPi + 4--cytidine5-diphospho-2-C-methyl-D-erythritol | cytosol | 2.7.7.60 | PSHA_RS03345 | -
ATP: 4-(Cytidine 5'-diphospho)-2-C-methyl-D-erythritol | ATP + 4--cytidine5-diphospho-2-C-methyl-D-erythritol <=> ADP + 2-phospho-4--cytidine5-diphospho-2-C-methyl-D-erythritol | cytosol | 2.7.1.148 | PSHA_RS05195 | -
2-Phospho-4-(cytidine 5'-diphospho)-2-C-methyl-D-erythritol | 2-phospho-4--cytidine5-diphospho-2-C-methyl-D-erythritol <=> CMP + 2-C-methyl-D-erythritol2-4-cyclodiphosphate | cytosol | 4.6.1.12 | PSHA_RS03350 | -
1-hydroxy-2-methyl-2-(E)-butenyl 4-diphosphate reductase (ipdp) | NADH + H+ + 1-Hydroxy-2-methyl-2-butenyl 4-diphosphate <=> H2O + NAD + Isopentenyldiphosphate | cytosol | 1.17.1.2 | PSHA_RS04495 | -
trans,trans-Farnesyl-diphosphate:isopentenyl-diphosphate | Isopentenyldiphosphate + Farnesyldiphosphate => PPi + Geranylgeranyl diphosphate | cytosol | 2.5.1.29 | PSHA_RS13075 or PSHA_RS11650 | -
Geranyl-diphosphate:isopentenyl-diphosphate geranyltrans-transferase | Isopentenyldiphosphate + Geranyldiphosphate => PPi + Farnesyldiphosphate | cytosol | 2.5.1.10 | (PSHA_RS13075 and PSHA_RS11650) or PSHA_RS11650 | -
di-trans,poly-cis-Decaprenyl-diphosphate:isopentenyl-diphosphate | 7 Isopentenyldiphosphate + trans,trans,cis-Geranylgeranyl diphosphate => 7 PPi + Bactoprenyl diphosphate | cytosol | 2.5.1.31 | PSHA_RS10040 | -
Dimethylallyl-diphosphate:isopentenyl-diphosphate | Isopentenyldiphosphate + DMAPP => PPi + Geranyldiphosphate | cytosol | 2.5.1.10 | (PSHA_RS13075 and PSHA_RS11650) or PSHA_RS11650 | -
1-hydroxy-2-methyl-2-(E)-butenyl 4-diphosphate reductase (dmpp) | NADH + H+ + 1-Hydroxy-2-methyl-2-butenyl 4-diphosphate <=> H2O + NAD + DMAPP | cytosol | 1.17.1.2 | PSHA_RS04495 | -
dimethyallyl diphosphate:NADP+ oxidoreductase | H2O + NADP + DMAPP <=> NADPH + H+ + 1-Hydroxy-2-methyl-2-butenyl 4-diphosphate | cytosol | 1.17.1.2 | PSHA_RS04495 | -
isopentenyl-diphosphate:NAD(P)+ oxidoreductase | NADPH + H+ + 1-Hydroxy-2-methyl-2-butenyl 4-diphosphate => H2O + NADP + Isopentenyldiphosphate | cytosol | 1.17.1.2 | PSHA_RS04495 | -